One subsystem of lane122s000606_bin.1.o (franciscozorrilla/soil_auxo), a genome-scale metabolic model of an organism or community that the file does not name: 17 reactions and 10 genes.
The model file names no subsystems; reactions are grouped by the subsystem or pathway that their identifiers have in BiGG, VMH, KEGG or MetaCyc, so a group may be only a fragment of its pathway.

1. 2-aceto-2-hydroxybutanoate synthase, EC 2.2.1.6
   2-Oxobutanoate + H+ + Pyruvate => (S)-2-Aceto-2-hydroxybutanoate + CO2  (cytosol)
   Genes: k141_148112_flag_1_multi_3_0000_len_5258_1 or k141_386634_flag_1_multi_3_0000_len_6321_1 or k141_442863_flag_1_multi_3_0000_len_2996_2 or (k141_386634_flag_1_multi_3_0000_len_6321_1 and k141_386634_flag_1_multi_3_0000_len_6321_2) or (k141_386634_flag_1_multi_3_0000_len_6321_1 and k141_442863_flag_1_multi_3_0000_len_2996_2)
   Rhea 27654, 27655; KEGG R08648; MetaNetX MNXR95260

2. Ketol-acid reductoisomerase (2-Acetolactate), EC 1.1.1.86
   (S)-2-Aceto-2-hydroxybutanoate + H+ + NADPH <=> (R)-2,3-Dihydroxy-3-methylpentanoate + NADP+  (cytosol)
   Genes: k141_386634_flag_1_multi_3_0000_len_6321_3
   Rhea 13493, 13494; MetaNetX MNXR100902

3. Dihydroxy-acid dehydratase (2,3-dihydroxy-3-methylpentanoate), EC 4.2.1.9
   (R)-2,3-Dihydroxy-3-methylpentanoate => (S)-3-Methyl-2-oxopentanoate + H2O  (cytosol)
   Rhea 27694, 27695; KEGG R05070; MetaNetX MNXR97359

4. Isoleucine transaminase, EC 2.6.1.42
   2-Oxoglutarate + L-Isoleucine <=> (S)-3-Methyl-2-oxopentanoate + L-Glutamate  (cytosol)
   Genes: k141_168839_flag_1_multi_3_0000_len_1782_2 or k141_598764_flag_1_multi_3_0000_len_1593_2
   Rhea 24801, 24802; KEGG R02199; MetaNetX MNXR96228

5. Leucine transaminase, EC 2.6.1.42, 2.6.1.6, 2.6.1.67
   2-Oxoglutarate + L-Leucine <=> 4-Methyl-2-oxopentanoate + L-Glutamate  (cytosol)
   Genes: k141_168839_flag_1_multi_3_0000_len_1782_2
   Rhea 18321, 18322; KEGG R01090; MetaNetX MNXR96229

6. Leucine transaminase (irreversible), EC 2.6.1.42, 2.6.1.6, 2.6.1.67
   4-Methyl-2-oxopentanoate + L-Glutamate => 2-Oxoglutarate + L-Leucine  (cytosol)
   Genes: k141_598764_flag_1_multi_3_0000_len_1593_2
   Rhea 18321, 18322; KEGG R01090; MetaNetX MNXR96229

7. Valine transaminase, EC 2.6.1.42, 2.6.1.6
   2-Oxoglutarate + L-Valine <=> 3-Methyl-2-oxobutanoate + L-Glutamate  (cytosol)
   Genes: k141_168839_flag_1_multi_3_0000_len_1782_2 or k141_598764_flag_1_multi_3_0000_len_1593_2
   Rhea 24813, 24814; KEGG R01214; MetaNetX MNXR96230

8. 2-isopropylmalate synthase, EC 2.3.3.13
   3-Methyl-2-oxobutanoate + Acetyl-CoA + H2O => 3-Carboxy-3-hydroxy-4-methylpentanoate + CoA + H+  (cytosol)
   Genes: k141_386634_flag_1_multi_3_0000_len_6321_6
   Rhea 21524, 21525; KEGG R01213; MetaNetX MNXR100879

9. 2-isopropylmalate hydratase, EC 4.2.1.33
   2-Isopropylmaleate + H2O <=> 3-Carboxy-3-hydroxy-4-methylpentanoate  (cytosol)
   Rhea 16293, 16294; KEGG R03968; MetaNetX MNXR100826

10. Acetolactate synthase, EC 2.2.1.6
   H+ + 2 Pyruvate => (S)-2-Acetolactate + CO2  (cytosol)
   Genes: k141_148112_flag_1_multi_3_0000_len_5258_1 or k141_386634_flag_1_multi_3_0000_len_6321_1 or k141_442863_flag_1_multi_3_0000_len_2996_2 or (k141_386634_flag_1_multi_3_0000_len_6321_1 and k141_386634_flag_1_multi_3_0000_len_6321_2) or (k141_386634_flag_1_multi_3_0000_len_6321_1 and k141_442863_flag_1_multi_3_0000_len_2996_2)
   Rhea 25249, 25250; KEGG R00226; MetaNetX MNXR95271

11. Ketol-acid reductoisomerase (2,3-dihydroxy-3-methylbutanoate), EC 1.1.1.383, 1.1.1.86
   (R)-2,3-Dihydroxy-3-methylbutanoate + NADP+ <=> (S)-2-Acetolactate + H+ + NADPH  (cytosol)
   Genes: k141_386634_flag_1_multi_3_0000_len_6321_3
   Rhea 22068, 22069; KEGG R04439; MetaNetX MNXR97523

12. Acyl CoA dehydrogenase  isobutyryl CoA, EC 1.3.99.2
   2 Isobutyryl-CoA + O2 => 2 2-Methylprop-2-enoyl-CoA + 2 H2O  (cytosol)
   Genes: k141_201855_flag_1_multi_3_0000_len_2338_2
   MetaNetX MNXR95362

13. 3-hydroxyisobutyrate dehydrogenase, EC 1.1.1.35
   3-Hydroxy-2-methylpropanoate + NAD+ => H+ + (S)-Methylmalonate semialdehyde + NADH  (cytosol)
   MetaNetX MNXR100633

14. 3-isopropylmalate dehydrogenase, EC 1.1.1.85
   3-Carboxy-2-hydroxy-4-methylpentanoate + NAD+ => 3-Carboxy-4-methyl-2-oxopentanoate + H+ + NADH  (cytosol)
   Genes: k141_537542_flag_1_multi_3_0000_len_2789_3
   Rhea 10892, 10893; KEGG R04426; MetaNetX MNXR100878

15. 2-Oxo-4-methyl-3-carboxypentanoate decarboxylation, EC 1.1.1.85
   3-Carboxy-4-methyl-2-oxopentanoate + H+ => 4-Methyl-2-oxopentanoate + CO2  (cytosol)
   Genes: k141_537542_flag_1_multi_3_0000_len_2789_3 (can also be spontaneous)
   Rhea 25078, 25079; KEGG R01652; MetaNetX MNXR102180

16. 3-isopropylmalate dehydratase, EC 4.2.1.33
   3-Carboxy-2-hydroxy-4-methylpentanoate <=> 2-Isopropylmaleate + H2O  (cytosol)
   Rhea 10676, 10677; KEGG R04001; MetaNetX MNXR100827

17. Isoleucine biosynthesi step i
   2-Oxobutanoate + Hydroxy ethyl Thiamin diphosphate => (S)-2-Aceto-2-hydroxybutanoate + Thiamine diphosphate  (cytosol)
   Genes: k141_386634_flag_1_multi_3_0000_len_6321_1
   MetaNetX MNXR105294

Subsystem: Valine, leucine, and isoleucine metabolism